# Carbon metabolism - Anopheles gambiae (malaria mosquito)
KEGG pathway aga01200
Organism: Anopheles gambiae (malaria mosquito) (Eukaryotes > Animals > Insects > Diptera)
Projected from a reference pathway through KEGG orthologs, so not all of it need apply to this organism.
Class: Pathway map

Pentose phosphate pathway (Pentose phosphate cycle) (module M00004, complete in this genome)
Step 1: beta-D-Glucose 6-phosphate => D-Glucono-1,5-lactone 6-phosphate. beta-D-Glucose 6-phosphate + NADP+ <=> D-Glucono-1,5-lactone 6-phosphate + NADPH + H+ (R02736, EC 1.1.1.363, 1.1.1.49). Catalysed by glucose-6-phosphate 1-dehydrogenase: Zw (1268534). Alternatively: beta-D-Glucose 6-phosphate + NAD+ <=> D-Glucono-1,5-lactone 6-phosphate + NADH + H+ (R10907, EC 1.1.1.363). Catalysed by glucose-6-phosphate 1-dehydrogenase: Zw.
Step 2: D-Glucono-1,5-lactone 6-phosphate => 6-Phospho-D-gluconate. D-Glucono-1,5-lactone 6-phosphate + H2O <=> 6-Phospho-D-gluconate (R02035, EC 3.1.1.31). Catalysed by 6-phosphogluconolactonase: 1271093.
Step 3: 6-Phospho-D-gluconate => D-Ribulose 5-phosphate. 6-Phospho-D-gluconate + NADP+ <=> D-Ribulose 5-phosphate + CO2 + NADPH + H+ (R01528, EC 1.1.1.44). Catalysed by 6-phosphogluconate dehydrogenase: Pgd (1274031). Alternatively: 6-Phospho-D-gluconate + NAD+ <=> D-Ribulose 5-phosphate + CO2 + NADH + H+ (R10221, EC 1.1.1.343). Catalysed by 6-phosphogluconate dehydrogenase: Pgd.
Step 4: D-Ribulose 5-phosphate <=> D-Xylulose 5-phosphate (R01529, EC 5.1.3.1). Catalysed by ribulose-phosphate 3-epimerase: Rpe (1274761).
Step 5: From the product of step 3: D-Ribulose 5-phosphate <=> D-Ribose 5-phosphate. D-Ribose 5-phosphate <=> D-Ribulose 5-phosphate (R01056, EC 5.3.1.6). Catalysed by ribose 5-phosphate isomerase A: Rpi (3291340).
Step 6: D-Ribose 5-phosphate + D-Xylulose 5-phosphate <=> Sedoheptulose 7-phosphate + D-Glyceraldehyde 3-phosphate. Sedoheptulose 7-phosphate + D-Glyceraldehyde 3-phosphate <=> D-Ribose 5-phosphate + D-Xylulose 5-phosphate (R01641, EC 2.2.1.1). Catalysed by transketolase: 1270768.
Step 7: Sedoheptulose 7-phosphate + D-Glyceraldehyde 3-phosphate <=> D-Erythrose 4-phosphate + D-Fructose 6-phosphate (R08575, EC 2.2.1.2). Catalysed by transaldolase: Taldo (1280848).
Step 8: D-Erythrose 4-phosphate + D-Xylulose 5-phosphate <=> D-Fructose 6-phosphate + D-Glyceraldehyde 3-phosphate. D-Fructose 6-phosphate + D-Glyceraldehyde 3-phosphate <=> D-Erythrose 4-phosphate + D-Xylulose 5-phosphate (R01067, EC 2.2.1.1). Catalysed by transketolase: 1270768.
Step 9: D-Fructose 6-phosphate <=> alpha-D-Glucose 6-phosphate. alpha-D-Glucose 6-phosphate <=> D-Fructose 6-phosphate (R13199, EC 5.3.1.9). Catalysed by glucose-6-phosphate isomerase: Pgi (1280518).
Step 10: alpha-D-Glucose 6-phosphate <=> beta-D-Glucose 6-phosphate (R02739, EC 5.3.1.9). Catalysed by glucose-6-phosphate isomerase: Pgi.

Glycolysis (Embden-Meyerhof pathway), glucose => pyruvate (module M00001, complete in this genome)
Step 1: alpha-D-Glucose => alpha-D-Glucose 6-phosphate. ATP + alpha-D-Glucose <=> ADP + alpha-D-Glucose 6-phosphate (R01786, EC 2.7.1.1). Catalysed by hexokinase: Hex-A (1270715). Alternatively: alpha-D-Glucose + ADP <=> alpha-D-Glucose 6-phosphate + AMP (R09085, EC 2.7.1.147). Catalysed by ADP-dependent glucokinase: 1277006.
Step 2: alpha-D-Glucose 6-phosphate <=> D-Fructose 6-phosphate. Reaction R13199 (Pgi), as in step 9 of module M00004.
Step 3: D-Fructose 6-phosphate => D-Fructose 1,6-bisphosphate. ATP + D-Fructose 6-phosphate <=> ADP + D-Fructose 1,6-bisphosphate (R00756, EC 2.7.1.11). Catalysed by 6-phosphofructokinase 1: Pfk (1269584).
Step 4: D-Fructose 1,6-bisphosphate <=> Glycerone phosphate + D-Glyceraldehyde 3-phosphate (R01068, EC 4.1.2.13). Catalysed by fructose-bisphosphate aldolase, class I: Ald1 (1273402).
Step 5: Glycerone phosphate <=> D-Glyceraldehyde 3-phosphate. D-Glyceraldehyde 3-phosphate <=> Glycerone phosphate (R01015, EC 5.3.1.1). Catalysed by triosephosphate isomerase (TIM): Tpi (1281542).
Step 6: D-Glyceraldehyde 3-phosphate <=> 3-Phospho-D-glyceroyl phosphate. D-Glyceraldehyde 3-phosphate + Orthophosphate + NAD+ <=> 3-Phospho-D-glyceroyl phosphate + NADH + H+ (R01061, EC 1.2.1.12). Catalysed by glyceraldehyde 3-phosphate dehydrogenase (phosphorylating): 1278999.
Step 7: 3-Phospho-D-glyceroyl phosphate <=> 3-Phospho-D-glycerate. ATP + 3-Phospho-D-glycerate <=> ADP + 3-Phospho-D-glyceroyl phosphate (R01512, EC 2.7.2.3). Catalysed by phosphoglycerate kinase: 1275659.
Step 8: 3-Phospho-D-glycerate <=> 2-Phospho-D-glycerate. 2-Phospho-D-glycerate <=> 3-Phospho-D-glycerate (R01518, EC 5.4.2.11). Catalysed by 2,3-bisphosphoglycerate-dependent phosphoglycerate mutase: 1274543, 1281756.
Step 9: 2-Phospho-D-glycerate <=> Phosphoenolpyruvate. 2-Phospho-D-glycerate <=> Phosphoenolpyruvate + H2O (R00658, EC 4.2.1.11). Catalysed by enolase 1/2/3: Eno (1278131).
Step 10: Phosphoenolpyruvate => Pyruvate. ATP + Pyruvate <=> ADP + Phosphoenolpyruvate (R00200, EC 2.7.1.40). Catalysed by pyruvate kinase: 1275938.

Citrate cycle (TCA cycle, Krebs cycle) (module M00009, complete in this genome)
Step 1: Acetyl-CoA + Oxaloacetate <=> Citrate. Citrate + CoA <=> Acetyl-CoA + H2O + Oxaloacetate (R00351, EC 2.3.3.1). Catalysed by citrate synthase: kdn (1280620).
Step 2: Citrate => Isocitrate. Citrate <=> cis-Aconitate + H2O (R01325, EC 4.2.1.3). Catalysed by aconitate hydratase: 1269890, 1278105. Then: Isocitrate <=> cis-Aconitate + H2O (R01900, EC 4.2.1.3). Catalysed by aconitate hydratase: 1269890, 1278105. Alternatively: Citrate <=> Isocitrate (R01324, EC 4.2.1.3). Catalysed by aconitate hydratase: 1269890, 1278105.
Step 3: Isocitrate => 2-Oxoglutarate. Isocitrate + NADP+ <=> Oxalosuccinate + NADPH + H+ (R01899, EC 1.1.1.42). Catalysed by isocitrate dehydrogenase: 1273838, Idh (1277248). Then: Oxalosuccinate <=> 2-Oxoglutarate + CO2 (R00268, EC 1.1.1.42). Catalysed by isocitrate dehydrogenase: 1273838, Idh. Alternatively: Isocitrate + NADP+ <=> 2-Oxoglutarate + CO2 + NADPH + H+ (R00267, EC 1.1.1.42). Catalysed by isocitrate dehydrogenase: 1273838, Idh. Alternatively: Isocitrate + NAD+ <=> 2-Oxoglutarate + CO2 + NADH + H+ (R00709, EC 1.1.1.41). Catalysed by isocitrate dehydrogenase (NAD+): Idh3g (1269365), Idh3a (1273240), Idh3b (1278179).
Step 4: 2-Oxoglutarate + Enzyme N6-(lipoyl)lysine => [Dihydrolipoyllysine-residue succinyltransferase] S-succinyldihydrolipoyllysine. 2-Oxoglutarate + Thiamin diphosphate <=> 3-Carboxy-1-hydroxypropyl-ThPP + CO2 (R00621, EC 1.2.4.2). Catalysed by 2-oxoglutarate dehydrogenase E1 component: 1276976. Then: 3-Carboxy-1-hydroxypropyl-ThPP + Enzyme N6-(lipoyl)lysine <=> [Dihydrolipoyllysine-residue succinyltransferase] S-succinyldihydrolipoyllysine + Thiamin diphosphate (R03316, EC 1.2.4.2). Catalysed by 2-oxoglutarate dehydrogenase E1 component: 1276976. Alternatively: 2-Oxoglutarate + Enzyme N6-(lipoyl)lysine <=> [Dihydrolipoyllysine-residue succinyltransferase] S-succinyldihydrolipoyllysine + CO2 (R01700, EC 1.2.4.2). Catalysed by 2-oxoglutarate dehydrogenase E1 component: 1276976.
Step 5: [Dihydrolipoyllysine-residue succinyltransferase] S-succinyldihydrolipoyllysine => Succinyl-CoA + Enzyme N6-(dihydrolipoyl)lysine. Succinyl-CoA + Enzyme N6-(dihydrolipoyl)lysine <=> CoA + [Dihydrolipoyllysine-residue succinyltransferase] S-succinyldihydrolipoyllysine (R02570, EC 2.3.1.61). Catalysed by 2-oxoglutarate dehydrogenase E2 component (dihydrolipoamide succinyltransferase): 1270895.
Step 6: Enzyme N6-(dihydrolipoyl)lysine => Enzyme N6-(lipoyl)lysine. Enzyme N6-(dihydrolipoyl)lysine + NAD+ <=> Enzyme N6-(lipoyl)lysine + NADH + H+ (R07618, EC 1.8.1.4). Catalysed by dihydrolipoyl dehydrogenase: 1281003.
Step 7: Succinyl-CoA <=> Succinate. GTP + Succinate + CoA <=> GDP + Orthophosphate + Succinyl-CoA (R00432, EC 6.2.1.4). Catalysed by succinyl-CoA synthetase alpha subunit: 1281865; succinyl-CoA synthetase beta subunit: ScsbetaG (1274499), ScsbetaA (1278481). Alternatively: ITP + Succinate + CoA <=> IDP + Orthophosphate + Succinyl-CoA (R00727, EC 6.2.1.4). Catalysed by succinyl-CoA synthetase alpha subunit: 1281865; succinyl-CoA synthetase beta subunit: ScsbetaG, ScsbetaA.
Step 8: Succinate <=> Fumarate. Quinone + Succinate <=> Hydroquinone + Fumarate (R02164, EC 1.3.5.1). Catalysed by succinate dehydrogenase (ubiquinone) flavoprotein subunit: SdhA (1272618); succinate dehydrogenase (ubiquinone) iron-sulfur subunit: SdhB (1269860); succinate dehydrogenase (ubiquinone) cytochrome b560 subunit: 1272475; succinate dehydrogenase (ubiquinone) membrane anchor subunit: SdhD (1271698).
Step 9: Fumarate <=> (S)-Malate. (S)-Malate <=> Fumarate + H2O (R01082, EC 4.2.1.2). Catalysed by fumarate hydratase, class II: 1281238.
Step 10: (S)-Malate <=> Oxaloacetate. (S)-Malate + NAD+ <=> Oxaloacetate + NADH + H+ (R00342, EC 1.1.1.37). Catalysed by malate dehydrogenase: Mdh1 (1271401); malate dehydrogenase: Mdh2 (1281223).

Malonate semialdehyde pathway, propanoyl-CoA => acetyl-CoA (module M00013, complete in this genome)
Step 1: Propanoyl-CoA => Propenoyl-CoA. Electron-transferring flavoprotein + Propanoyl-CoA <=> Reduced electron-transferring flavoprotein + Propenoyl-CoA (R04432, EC 1.3.8.1). Catalysed by butyryl-CoA dehydrogenase: 1275454, Arc42 (1281174). Alternatively: Propanoyl-CoA + Oxygen <=> Propenoyl-CoA + Hydrogen peroxide (R12356, EC 1.3.3.6). Catalysed by acyl-CoA oxidase: 1270711, 1277932, Acox3 (1277993), 1280851, 133393706.
Step 2: Propenoyl-CoA => 3-Hydroxypropionyl-CoA. 3-Hydroxypropionyl-CoA <=> Propenoyl-CoA + H2O (R03045, EC 4.2.1.17). Catalysed by enoyl-CoA hydratase: Echs1 (1280816).
Step 3: 3-Hydroxypropionyl-CoA => 3-Hydroxypropanoate. 3-Hydroxypropanoate + CoA <=> 3-Hydroxypropionyl-CoA + H2O (R03158, EC 3.1.2.4). Catalysed by 3-hydroxyisobutyryl-CoA hydrolase: Hibch (1274008).
Step 4: 3-Hydroxypropanoate => 3-Oxopropanoate. 3-Hydroxypropanoate + NAD+ <=> 3-Oxopropanoate + NADH + H+ (R01608, EC 1.1.1.59). Catalysed by 3-hydroxyisobutyrate/3-hydroxypropionate dehydrogenase: 1276267.
Step 5: 3-Oxopropanoate => Acetyl-CoA. 3-Oxopropanoate + CoA + NAD+ <=> Acetyl-CoA + CO2 + NADH + H+ (R00705, EC 1.2.1.18, 1.2.1.27). Catalysed by malonate-semialdehyde dehydrogenase (acetylating) / methylmalonate-semialdehyde dehydrogenase: 1273463. Alternatively: 3-Oxopropanoate + CoA + NADP+ <=> Acetyl-CoA + CO2 + NADPH + H+ (R00706, EC 1.2.1.18). Catalysed by malonate-semialdehyde dehydrogenase (acetylating) / methylmalonate-semialdehyde dehydrogenase: 1273463.

Glycine cleavage system (module M00621, complete in this genome)
Step 1: Glycine + Lipoylprotein <=> [Protein]-S8-aminomethyldihydrolipoyllysine + CO2 (R03425, EC 1.4.4.2). Catalysed by glycine cleavage system P protein (glycine dehydrogenase): 1279751.
Step 2: [Protein]-S8-aminomethyldihydrolipoyllysine + Tetrahydrofolate <=> Dihydrolipoylprotein + 5,10-Methylenetetrahydrofolate + Ammonia (R04125, EC 2.1.2.10). Catalysed by glycine cleavage system T protein (aminomethyltransferase): 1282039.
Step 3: Dihydrolipoylprotein => Lipoylprotein. Dihydrolipoylprotein + NAD+ <=> Lipoylprotein + NADH + H+ (R03815, EC 1.8.1.4). Catalysed by dihydrolipoyl dehydrogenase: 1281003.
Step 4: From the substrate of step 2: Glycine + Tetrahydrofolate => Ammonia + 5,10-Methylenetetrahydrofolate. Glycine + Tetrahydrofolate + NAD+ <=> 5,10-Methylenetetrahydrofolate + Ammonia + CO2 + NADH + H+ (R01221, EC 1.4.1.27). Catalysed by glycine cleavage system P protein (glycine dehydrogenase): 1279751; dihydrolipoyl dehydrogenase: 1281003; glycine cleavage system T protein (aminomethyltransferase): 1282039; glycine cleavage system H protein: ppl (1277146).

Serine biosynthesis, glycerate-3P => serine (module M00020, complete in this genome)
Step 1: 3-Phospho-D-glycerate => 3-Phosphonooxypyruvate. 3-Phospho-D-glycerate + NAD+ <=> 3-Phosphonooxypyruvate + NADH + H+ (R01513, EC 1.1.1.95). Catalysed by D-3-phosphoglycerate dehydrogenase / 2-oxoglutarate reductase: 1279816.
Step 2: 3-Phosphonooxypyruvate => O-Phospho-L-serine. O-Phospho-L-serine + 2-Oxoglutarate <=> 3-Phosphonooxypyruvate + L-Glutamate (R04173, EC 2.6.1.52). Catalysed by phosphoserine aminotransferase: 1275935.
Step 3: O-Phospho-L-serine => L-Serine. O-Phospho-L-serine + H2O <=> L-Serine + Orthophosphate (R00582, EC 3.1.3.3). Catalysed by phosphoserine phosphatase: aay (1280442).

Reductive pentose phosphate cycle (Calvin cycle) (module M00165, partly present)
Step 1: CO2 + D-Ribulose 1,5-bisphosphate => 3-Phospho-D-glycerate. Reaction R00024. No gene is listed for this step.
Step 2: 3-Phospho-D-glycerate <=> 3-Phospho-D-glyceroyl phosphate. Reaction R01512 (1275659), as in step 7 of module M00001.
Step 3: 3-Phospho-D-glyceroyl phosphate <=> D-Glyceraldehyde 3-phosphate. Reaction R01061 (1278999), as in step 6 of module M00001.
Step 4: D-Glyceraldehyde 3-phosphate <=> Glycerone phosphate. Reaction R01015 (Tpi), as in step 5 of module M00001.
Step 5: D-Glyceraldehyde 3-phosphate + Glycerone phosphate <=> D-Fructose 1,6-bisphosphate. Reaction R01068 (Ald1), as in step 4 of module M00001.
Step 6: D-Fructose 1,6-bisphosphate => D-Fructose 6-phosphate. D-Fructose 1,6-bisphosphate + H2O <=> D-Fructose 6-phosphate + Orthophosphate (R00762, EC 3.1.3.11). Catalysed by fructose-1,6-bisphosphatase I: fbp (1280130).
Step 7: D-Fructose 6-phosphate + D-Glyceraldehyde 3-phosphate <=> D-Erythrose 4-phosphate + D-Xylulose 5-phosphate. Reaction R01067 (1270768), as in step 8 of module M00004.
Step 8: D-Erythrose 4-phosphate + Glycerone phosphate => Sedoheptulose 1,7-bisphosphate. Sedoheptulose 1,7-bisphosphate <=> Glycerone phosphate + D-Erythrose 4-phosphate (R01829, EC 4.1.2.13). Catalysed by fructose-bisphosphate aldolase, class I: Ald1.
Step 9: From the product of step 7: D-Erythrose 4-phosphate + D-Fructose 6-phosphate <=> Sedoheptulose 7-phosphate + D-Glyceraldehyde 3-phosphate. Reaction R08575 (Taldo), as in step 7 of module M00004.
Step 10: From the product of step 8: Sedoheptulose 1,7-bisphosphate => Sedoheptulose 7-phosphate. Reaction R01845. No gene is listed for this step.
Step 11: Sedoheptulose 7-phosphate + D-Glyceraldehyde 3-phosphate <=> D-Ribose 5-phosphate + D-Xylulose 5-phosphate. Reaction R01641 (1270768), as in step 6 of module M00004.
Step 12: D-Ribose 5-phosphate <=> D-Ribulose 5-phosphate. Reaction R01056 (Rpi), as in step 5 of module M00004.
Step 13: From the product of step 11: D-Xylulose 5-phosphate <=> D-Ribulose 5-phosphate. Reaction R01529 (Rpe), as in step 4 of module M00004.
Step 14: D-Ribulose 5-phosphate => D-Ribulose 1,5-bisphosphate. Reaction R01523. No gene is listed for this step.

Photorespiration (module M00532, partly present)
Step 1: D-Ribulose 1,5-bisphosphate => 2-Phosphoglycolate + 3-Phospho-D-glycerate. Reaction R03140. No gene is listed for this step.
Step 2: 2-Phosphoglycolate => Glycolate. 2-Phosphoglycolate + H2O <=> Glycolate + Orthophosphate (R01334, EC 3.1.3.18). Catalysed by phosphoglycolate phosphatase: 1270590.
Step 3: Glycolate + Oxygen <=> Glyoxylate + Hydrogen peroxide (R00475, EC 1.1.3.15). Catalysed by (S)-2-hydroxy-acid oxidase: Hao (1271064).
Step 4: Hydrogen peroxide => Oxygen. 2 Hydrogen peroxide <=> Oxygen + 2 H2O (R00009, EC 1.11.1.6). Catalysed by catalase: 1275711.
Step 5: From the product of step 3: Glyoxylate + L-Glutamate => 2-Oxoglutarate + Glycine. Glycine + 2-Oxoglutarate <=> Glyoxylate + L-Glutamate (R00372, EC 2.6.1.44). Catalysed by alanine-glyoxylate transaminase / (R)-3-amino-2-methylpropionate-pyruvate transaminase: 1280310; alanine-glyoxylate transaminase / serine-glyoxylate transaminase / serine-pyruvate transaminase: Agxt (1270941), 1272658.
  Alternative to step 5: Glyoxylate => Glycine. L-Alanine + Glyoxylate <=> Pyruvate + Glycine (R00369, EC 2.6.1.44). Catalysed by alanine-glyoxylate transaminase / (R)-3-amino-2-methylpropionate-pyruvate transaminase: 1280310; alanine-glyoxylate transaminase / serine-glyoxylate transaminase / serine-pyruvate transaminase: Agxt, 1272658.
Step 6: Glycine => L-Serine. 5,10-Methylenetetrahydrofolate + Glycine + H2O <=> Tetrahydrofolate + L-Serine (R00945, EC 2.1.2.1). Catalysed by glycine hydroxymethyltransferase: Shmt (1278659).
Step 7: L-Serine + Glyoxylate <=> Hydroxypyruvate + Glycine (R00588, EC 2.6.1.45). Catalysed by alanine-glyoxylate transaminase / serine-glyoxylate transaminase / serine-pyruvate transaminase: Agxt, 1272658.
Step 8: Hydroxypyruvate => D-Glycerate. Reaction R01388 or R01392. No gene is listed for this step.
Step 9: D-Glycerate => 3-Phospho-D-glycerate. Reaction R01514. No gene is listed for this step.
Step 10: From the product of step 7: Glycine => Ammonia. Reaction R01221 (1279751, 1281003, 1282039, ppl), as in step 4 of module M00621.

Further reactions
  Crotonoyl-CoA <=> (S)-3-Hydroxybutanoyl-CoA. (S)-3-Hydroxybutanoyl-CoA <=> Crotonoyl-CoA + H2O (R03026, EC 4.2.1.17). Catalysed by enoyl-CoA hydratase: Echs1.
  Acetoacetyl-CoA <=> Acetyl-CoA. 2 Acetyl-CoA <=> CoA + Acetoacetyl-CoA (R00238, EC 2.3.1.9). Catalysed by acetyl-CoA C-acetyltransferase: Acat1 (1270608), Acat2 (1281861).
  Pyruvate => Oxaloacetate. ATP + Pyruvate + HCO3- <=> ADP + Orthophosphate + Oxaloacetate (R00344, EC 6.4.1.1). Catalysed by pyruvate carboxylase: PCB (1278483).
  D-Glycerate => 2-Phospho-D-glycerate. D-Glycerate + ATP <=> 2-Phospho-D-glycerate + ADP (R08572, EC 2.7.1.165). Catalysed by glycerate 2-kinase: 5668216.
  Oxaloacetate <=> L-Aspartate. L-Aspartate + 2-Oxoglutarate <=> Oxaloacetate + L-Glutamate (R00355, EC 2.6.1.1). Catalysed by aspartate aminotransferase, cytoplasmic: Got1 (1273967); aspartate aminotransferase, mitochondrial: Got2 (1279074).
  Pyruvate <=> L-Alanine. L-Alanine + 2-Oxoglutarate <=> Pyruvate + L-Glutamate (R00258, EC 2.6.1.2). Catalysed by alanine transaminase: 1277418.
  Acetate => Acetyl-CoA. ATP + Acetate + CoA <=> AMP + Diphosphate + Acetyl-CoA (R00235, EC 6.2.1.1). Catalysed by acetyl-CoA synthetase: AcCoAS (1277153).
  (S)-Malate <=> Pyruvate + CO2. (S)-Malate + NADP+ <=> Pyruvate + CO2 + NADPH + H+ (R00216, EC 1.1.1.40). Catalysed by malate dehydrogenase (oxaloacetate-decarboxylating)(NADP+): 1272080, Men-b (1273984).
  D-Ribose 5-phosphate <=> 5-Phospho-alpha-D-ribose 1-diphosphate. ATP + D-Ribose 5-phosphate <=> AMP + 5-Phospho-alpha-D-ribose 1-diphosphate (R01049, EC 2.7.6.1). Catalysed by ribose-phosphate pyrophosphokinase: Prps (1275069).
  2-Oxoglutarate <=> L-Glutamate. L-Glutamate + NADP+ + H2O <=> 2-Oxoglutarate + Ammonia + NADPH + H+ (R00248, EC 1.4.1.3). Catalysed by glutamate dehydrogenase (NAD(P)+): Gdh (1274510), bb8 (1275909).
  Pyruvate => Acetyl-CoA. Pyruvate + CoA + NAD+ <=> Acetyl-CoA + CO2 + NADH + H+ (R00209, EC 1.2.1.104). Catalysed by pyruvate dehydrogenase E1 component subunit alpha: 1272922, 1278437; pyruvate dehydrogenase E1 component subunit beta: Pdhb (1272627); dihydrolipoyl dehydrogenase: 1281003; pyruvate dehydrogenase E2 component (dihydrolipoyllysine-residue acetyltransferase): muc (1277974).
  Butanoyl-CoA => Crotonoyl-CoA. Butanoyl-CoA + FAD <=> FADH2 + Crotonoyl-CoA (R01175, EC 1.3.3.6, 1.3.8.1). Catalysed by acyl-CoA oxidase: 1270711, 1277932, Acox3, 1280851, 133393706; butyryl-CoA dehydrogenase: 1275454, Arc42.
  2-Oxoglutarate => Succinyl-CoA. 2-Oxoglutarate + CoA + NAD+ <=> Succinyl-CoA + CO2 + NADH + H+ (R08549, EC 1.2.1.105). Catalysed by 2-oxoglutarate dehydrogenase E1 component: 1276976; dihydrolipoyl dehydrogenase: 1281003; 2-oxoglutarate dehydrogenase E2 component (dihydrolipoamide succinyltransferase): 1270895.
  alpha-D-Glucose 6-phosphate <=> beta-D-Fructose 6-phosphate (R02740, EC 5.3.1.9). Catalysed by glucose-6-phosphate isomerase: Pgi.
  L-Serine => Ammonia + Pyruvate. L-Serine <=> Pyruvate + Ammonia (R00220, EC 4.3.1.19). Catalysed by threonine dehydratase: 1274233.
  Formaldehyde => Formate. S-Formylglutathione + H2O <=> Formate + Glutathione (R00527, EC 3.1.2.12). Catalysed by S-formylglutathione hydrolase: 1273336.
  Formaldehyde => Formate. S-(Hydroxymethyl)glutathione + NAD+ <=> S-Formylglutathione + NADH + H+ (R06983, EC 1.1.1.284). Catalysed by S-(hydroxymethyl)glutathione dehydrogenase / alcohol dehydrogenase: Fdh (1275240).
  D-Glucono-1,5-lactone => D-Gluconic acid. D-Glucono-1,5-lactone + H2O <=> D-Gluconic acid (R01519, EC 3.1.1.17). Catalysed by gluconolactonase: 1278168, 1278169, 1281671.

Modules complete in this genome
  Serine biosynthesis, glycerate-3P => serine (M00020)
  Citrate cycle, first carbon oxidation, oxaloacetate => 2-oxoglutarate (M00010)
  Citrate cycle, second carbon oxidation, 2-oxoglutarate => oxaloacetate (M00011)
  Glycolysis, core module involving three-carbon compounds (M00002)
  Pentose phosphate pathway (Pentose phosphate cycle) (M00004)
  PRPP biosynthesis, ribose-5P => PRPP (M00005)
  Pentose phosphate pathway, oxidative phase, glucose-6P => ribulose-5P (M00006)
  Glycolysis (Embden-Meyerhof pathway), glucose => pyruvate (M00001)
  Pentose phosphate pathway, non-oxidative phase, fructose-6P => ribose-5P (M00007)
  Citrate cycle (TCA cycle, Krebs cycle) (M00009)
  Malonate semialdehyde pathway, propanoyl-CoA => acetyl-CoA (M00013)
  Glycine cleavage system (M00621)
  Pyruvate oxidation, pyruvate => acetyl-CoA (M00307)
